Streptomycin biosynthesis - Geminocystis sp. NIES-3709
KEGG pathway gen00521
Organism: Geminocystis sp. NIES-3709 (Prokaryotes > Bacteria > Cyanobacteriota > Geminocystis)
The steps and any description are KEGG's general ones. This genome's genes are matched to them by orthology.
Class: Metabolism > Biosynthesis of other secondary metabolites

Streptomycin is an aminocyclitol-aminoglycoside antibiotic produced by Streptomyces griseus. Streptomycin consists of aminocyclitol (streptidine), 6-deoxyhexose (streptose), and N-methyl-L-glucosamine moieties, which are formed by independent biosynthetic pathways. All of the moieties are derived from D-glucose. The streptidine moiety is synthesized via myo-inositol, which is then oxidized at C-1 and transaminated to give scyllo-inosamine. After phosphorylation, the compound is transamidinated by arginine. The same procedure is repeated at the C-3 position. The streptose moiety is made from D-glucose via a dTDP-glucose pathway. The exact biosynthetic route for the N-methyl-L-glucosamine moiety is unknown, though the biosynthetic gene cluster have been proposed.

dTDP-L-Rha biosynthesis, Glc-1P => dTDP-L-Rha (module M00793, complete in this genome):
1) D-Glucose 1-phosphate => dTDP-glucose. dTTP + D-Glucose 1-phosphate <=> Diphosphate + dTDP-glucose (R02328, EC 2.7.7.24). Catalysed by glucose-1-phosphate thymidylyltransferase: GM3709_475.
2) dTDP-glucose => dTDP-4-oxo-6-deoxy-D-glucose. dTDP-glucose <=> dTDP-4-oxo-6-deoxy-D-glucose + H2O (R06513, EC 4.2.1.46). Catalysed by dTDP-glucose 4,6-dehydratase: GM3709_1238.
3) dTDP-4-oxo-6-deoxy-D-glucose <=> dTDP-4-dehydro-beta-L-rhamnose (R06514, EC 5.1.3.13). Catalysed by dTDP-4-dehydrorhamnose 3,5-epimerase: GM3709_2975, GM3709_402.
4) dTDP-4-dehydro-beta-L-rhamnose => dTDP-L-rhamnose. dTDP-L-rhamnose + NADP+ <=> dTDP-4-dehydro-beta-L-rhamnose + NADPH + H+ (R02777, EC 1.1.1.133). Catalysed by dTDP-4-dehydrorhamnose reductase: GM3709_1656, GM3709_323.

Further reactions:
D-Glucose 1-phosphate <=> D-Glucose 6-phosphate (R08639, EC 5.4.2.2). Catalysed by phosphoglucomutase: GM3709_2139.
1D-myo-Inositol 3-phosphate => myo-Inositol. 1D-myo-Inositol 3-phosphate + H2O <=> myo-Inositol + Orthophosphate (R01187, EC 3.1.3.25). Catalysed by myo-inositol-1(or 4)-monophosphatase: GM3709_55, GM3709_1696.
D-Glucose => D-Glucose 6-phosphate. ATP + D-Glucose <=> ADP + D-Glucose 6-phosphate (R00299, EC 2.7.1.2). Catalysed by glucokinase: GM3709_2768.

Modules complete in this genome:
dTDP-L-Rha biosynthesis, Glc-1P => dTDP-L-Rha (M00793)
